Pyrimidine metabolism in Gardnerella vaginalis
Subsystem of 2702.343 (emmamglass/Gardnerella_Pangenome), a genome-scale metabolic model of Gardnerella vaginalis. It holds 38 reactions and 53 genes.
The model file names no subsystems; reactions are grouped by the subsystem or pathway that their identifiers have in BiGG, VMH, KEGG or MetaCyc, so a group may be only a fragment of its pathway.
Gene identifiers with a prefix, such as mrb:Mrub_2285, appear to be sequence matches in KEGG and can belong to other species.

reaction | equation | compartment | EC | gene rule | PMID
Deoxycytidine Triphosphate:Dna Deoxynucleotidyltransferase (Dna-Directed) | PPi → dCTP | cytosol | 2.7.7.7 | mrb:Mrub_2285 or acg:AWM71_02820 or gvg:HMPREF0421_21184 or gvh:HMPREF9231_0991 or sti:Sthe_0940 or gvh:HMPREF9231_0002 or gvg:HMPREF0421_20519 or gvh:HMPREF9231_1282 or gvh:HMPREF9231_1326 or ptn:PTRA_a2433 or gvh:HMPREF9231_0826 or sphd:HY78_02190 or hho:HydHO_0530 | -
Dctp Deaminase | H2O + H+ + dCTP ⇌ NH3 + dUTP | cytosol | 3.5.4.13 | gvg:HMPREF0421_20194 | -
Dutp Pyrophosphatase | dUTP + H2O → dUMP + PPi + 2 H+ | cytosol | 3.6.1.19, 3.6.1.23 | gvg:HMPREF0421_20624 or cst:CLOST_0588 or gvh:HMPREF9231_1158 | -
ATP:dUMP phosphotransferase | ATP + H+ + dUMP ⇌ ADP + dUDP | cytosol | 2.7.4.4, 2.7.4.9 | gvg:HMPREF0421_20269 | -
2'-Deoxyuridine 5'-diphosphate:oxidized-thioredoxin | UDP + trdrd ⇌ dUDP + H2O + trdox | cytosol | 1.17.4.1 | mev:Metev_0772 or jpo:G7058_09485 or gvg:HMPREF0421_21333 or gvh:HMPREF9231_0189 | -
Thioredoxin Reductase (Nadph) | trdox + NADPH + H+ ⇌ trdrd + NADP | cytosol | 1.6.4.5, 1.8.1.9 | cmr:Cycma_1744 or tvo:TVG1183005 or gvg:HMPREF0421_20118 or tsm:ASU32_13775 | -
2'-Deoxycytidine diphosphate:oxidized-thioredoxin 2'-oxidoreductase | CDP + trdrd ⇌ dCDP + H2O + trdox | cytosol | 1.17.4.1 | mev:Metev_0772 or jpo:G7058_09485 or gvg:HMPREF0421_21333 or gvh:HMPREF9231_0189 | -
Cytidylate Kinase | dCMP + ATP + H+ ⇌ ADP + dCDP | cytosol | 2.7.4.14, 2.7.4.25 | ske:Sked_19860 | -
5,10-Methylenetetrahydrofolate:dUMP C-methyltransferase | 5-10-Methylenetetrahydrofolate + dUMP → Dihydrofolate + dTMP | cytosol | 2.1.1.45 | gvg:HMPREF0421_20547 | -
Thymidylate Kinase | dTMP + ATP + H+ ⇌ dTDP + ADP | cytosol | 2.7.4.12, 2.7.4.13, 2.7.4.9 | gvg:HMPREF0421_20269 | -
5'-nucleotidase (dTMP) | H2O + dTMP → Thymidine + Phosphate | cytosol | 3.1.3.35, 3.1.3.5 | bih:BIP78_1623 | -
5'-Nucleotidase (Dump) | H2O + dUMP → Phosphate + Deoxyuridine | cytosol | 3.1.3.5 | bih:BIP78_1623 | -
deoxyuridine:orthophosphate 2-deoxy-D-ribosyltransferase | Deoxyuridine + Phosphate ⇌ Uracil + deoxyribose-1-phosphate | cytosol | 2.4.2.1, 2.4.2.23, 2.4.2.3 | psyt:DSAG12_03462 | -
Uridine:Phosphate Alpha-D-Ribosyltransferase | Uridine + Phosphate ⇌ Uracil + Ribose 1-phosphate | cytosol | 2.4.2.2, 2.4.2.3 | psyt:DSAG12_03462 | -
UMP diphosphorylase | Uracil + PRPP → PPi + H+ + UMP | cytosol | 2.4.2.9 | gvh:HMPREF9231_1368 | -
Ump Kinase | UMP + ATP + H+ ⇌ ADP + UDP | cytosol | 2.7.4.14, 2.7.4.22, 2.7.4.4 | ske:Sked_19860 or gvg:HMPREF0421_20809 | -
Rxnqt-4150 | H2O + UMP → Phosphate + Uridine | cytosol | 3.1.3.5 | bih:BIP78_1623 | -
Deoxythymidine Triphosphate:Dna Deoxynucleotidyltransferase (Dna-Directed) | PPi → TTP | cytosol | 2.7.7.7 | mrb:Mrub_2285 or acg:AWM71_02820 or gvg:HMPREF0421_21184 or gvh:HMPREF9231_0991 or sti:Sthe_0940 or gvh:HMPREF9231_0002 or gvg:HMPREF0421_20519 or gvh:HMPREF9231_1282 or gvh:HMPREF9231_1326 or ptn:PTRA_a2433 or gvh:HMPREF9231_0826 or sphd:HY78_02190 or hho:HydHO_0530 | -
UTP:RNA uridylyltransferase | PPi → UTP | cytosol | 2.7.7.48, 2.7.7.52, 2.7.7.6 | gvg:HMPREF0421_21209 or gvh:HMPREF9231_0803 or gvg:HMPREF0421_21258 or gvh:HMPREF9231_0331 | -
CTP synthase | H2O + ATP + L-Glutamine + UTP → ADP + Phosphate + L-Glutamate + CTP + 2 H+ | cytosol | 6.3.4.2 | bcor:BCOR_0760 or gvg:HMPREF0421_21084 | -
CTP aminohydrolase | H2O + CTP + H+ ⇌ NH3 + UTP | cytosol | 3.5.4.13 | gvg:HMPREF0421_20194 | -
Utp:Ammonia Ligase (Adp-Forming) | ATP + NH3 + UTP → ADP + Phosphate + CTP + 2 H+ | cytosol | 6.3.4.2 | bcor:BCOR_0760 or gvg:HMPREF0421_21084 | -
Ctp:Rna Cytidylyltransferase (Dna-Directed) | PPi → CTP | cytosol | 2.7.7.48, 2.7.7.6 | gvg:HMPREF0421_21209 or gvh:HMPREF9231_0803 or gvg:HMPREF0421_21258 or gvh:HMPREF9231_0331 | -
CARBPSYN-RXN | H2O + 2 ATP + L-Glutamine + H2CO3 → Carbamoylphosphate + 2 ADP + Phosphate + L-Glutamate + 2 H+ | cytosol | 6.3.5.5 | haxi:HAALTHF_04080n or gvg:HMPREF0421_20757 or gvh:HMPREF9231_0806 | -
ASPCARBTRANS-RXN | L-Aspartate + Carbamoylphosphate → Phosphate + H+ + N-Carbamoyl-L-aspartate | cytosol | 2.1.3.2 | gvg:HMPREF0421_20748 | -
Dihydroorotase | N-Carbamoyl-L-aspartate + H+ ⇌ H2O + S-Dihydroorotate | cytosol | 3.5.2.3 | gvg:HMPREF0421_20749 | -
(S)-Dihydroorotate:Nad+ Oxidoreductase | S-Dihydroorotate + NAD ⇌ NADH + H+ + Orotate | cytosol | 1.3.1.14, 1.3.3.2 | gvg:HMPREF0421_20752 | -
OPRT | Orotidylic acid + PPi + H+ ⇌ Orotate + PRPP | cytosol | 2.4.2.10 | gvh:HMPREF9231_0811 or bla:BLA_0674 | -
(S)-dihydroorotate:quinone oxidoreductase | Chinone + S-Dihydroorotate ⇌ Quinol + Orotate | cytosol | 1.3.5.2 | gvh:HMPREF9231_1161 | -
Cytidylate Kinase | ATP + CMP + H+ ⇌ ADP + CDP | cytosol | 2.7.4.14, 2.7.4.25 | ske:Sked_19860 | -
P1,P4-Bis(5'-Uridyl)-Tetraphosphate Uridylohydrolase | UppppU + H2O → UTP + H+ + UMP | cytosol | 3.6.1.17 | pas:Pars_2202 | -
Polyribonucleotide:Phosphate Uridylyltransferase | Phosphate → UDP | cytosol | 2.7.7.8 | gvg:HMPREF0421_20335 | -
Polyribonucleotide:Phosphate Cytidylyltransferase | Phosphate → CDP | cytosol | 2.7.7.8 | gvg:HMPREF0421_20335 | -
5'-Nucleotidase (Dcmp) | H2O + dCMP → Deoxycytidine + Phosphate | cytosol | 3.1.3.-, 3.1.3.5 | bih:BIP78_1623 | -
Cytidine-5'-Monophosphate Phosphohydrolase | H2O + CMP → Cytidine + Phosphate | cytosol | 3.1.3.5, 3.1.3.91 | bih:BIP78_1623 | -
ATP:pseudouridine 5'-phosphotransferase | Pseudouridine + ATP ⇌ Pseudouridine 5'-phosphate + ADP + H+ | cytosol | 2.7.1.83 | gvg:HMPREF0421_21148 | -
ODCase | H+ + Orotidylic acid → CO2 + UMP | cytosol | 4.1.1.23 | gvg:HMPREF0421_20750 or gvh:HMPREF9231_0805 | -
Cytidine-5'-Monophosphate Phosphoribohydrolase | H2O + CMP ⇌ Cytosine + alpha-D-Ribose 5-phosphate | cytosol | 3.2.2.10 | prag:EKN56_03970 | -